RA10 (SystemsBioinformatics/pub-data): (5Z)-dodec-5-enoate biosynthesis I
Organism: Pseudomonas putida KT2440
5 reactions and 5 genes.

1. (R)-3-hydroxydecanoyl-[acp] dehydratase;(3R)-3-hydroxydecanoyl-[acp] dehydratase;(3R)-3-hydroxydecanoyl-[acyl-carrier protein] dehydratase;3-hydroxydecanoyl-[acyl-carrier-protein] dehydratase;(R)3-hydroxydecenoyl-[acp]-[acyl-carrier protein]hydro-lyase (trans-Delta2-decenoyl-[acyl-carrier-protein]-forming);3-hydroxydecanoyl-[acp] dehydrase (RXN-9655), EC 2.3.1.86, 2.3.1.85, 4.2.1.59
   (R)-3-Hydroxydecanoyl-[acyl-carrier protein] → O-(S-2E-decenoylpantetheine-4'-phosphoryl)-L-serine residue + H2O  (system)
   Genes: PP_1602 or PP_4174

2. trans-2-decenoyl-ACP isomerase;trans-2-decenoyl-[acyl-carrier-protein] isomerase;trans-2-decenoyl-[acyl-carrier protein] isomerase;(2E)-dec-2-enoyl-[acp] isomerase (5.3.3.14-RXN), EC 5.3.3.14
   O-(S-2E-decenoylpantetheine-4'-phosphoryl)-L-serine residue ⇌ Cis-delta-3-decenoyl-ACPs  (system)
   Genes: PP_4174

3. beta-keto-cis-Delta5-dodecenoyl-[acp] synthase;(5Z)-3-oxo-dodec-5-enoyl-[acp] synthase (RXN0-2141), EC 2.3.1.179, 2.3.1.41
   Cis-delta-3-decenoyl-ACPs + Malonyl-acyl-carrierprotein- + H+ → Acyl carrier protein + CO2 + O-[S-3-oxo-(5Z-dodecenoylpantetheine)-4'-phosphoryl]-L-serine residue  (system)
   Genes: PP_4175
   Evidence: PMID 11566998

4. 3-oxo-cis-Delta5-dodecenoyl-[acp] reductase (RXN0-2142), EC 1.1.1.100
   NADPH + H+ + O-[S-3-oxo-(5Z-dodecenoylpantetheine)-4'-phosphoryl]-L-serine residue → NADP+ + O-[S-(3R)-hydroxy-(5Z)-dodecenoylpantetheine-4'-phosphoryl]-L-serine residue  (system)
   Genes: PP_0581 or PP_1914

5. 3-hydroxy cis Delta5-dodecenoyl-[acp] dehydratase (RXN0-2144), EC 4.2.1.59
   O-[S-(3R)-hydroxy-(5Z)-dodecenoylpantetheine-4'-phosphoryl]-L-serine residue → O-[S-(2E,5Z-dodecadienoylpantetheine)-4'-phosphoryl]-L-serine residue + H2O  (system)
   Genes: PP_1602